Lactobacillus curvatus strain FLEC03 (Tjmoutinho/Lactobacillus): Glycerophospholipid metabolism
Organism: Latilactobacillus curvatus
9 reactions and 9 genes.
The model file names no subsystems; reactions are grouped by the subsystem or pathway that their identifiers have in BiGG, VMH, KEGG or MetaCyc, so a group may be only a fragment of its pathway.

1. sn-Glycero-3-phosphocholine glycerophosphohydrolase, EC 3.1.4.2, 3.1.4.46
   H2O + Glycerophosphocholine => H+ + Glycerol-3-phosphate + Choline  (cytosol)
   Genes: 28038__SBML_DOT*SBML_DOT__peg_._242 or 28038__SBML_DOT*SBML_DOT__peg_._675

2. sn-Glycerol-3-phosphate:NADP+ 2-oxidoreductase, EC 1.1.1.94
   NADP + Glycerol-3-phosphate <=> NADPH + H+ + Glycerone-phosphate  (cytosol)
   Genes: 28038__SBML_DOT*SBML_DOT__peg_._479 or 28038__SBML_DOT*SBML_DOT__peg_._479

3. sn-Glycerol-3-phosphate:NAD+ 2-oxidoreductase, EC 1.1.1.8, 1.1.1.94
   NAD + Glycerol-3-phosphate <=> NADH + H+ + Glycerone-phosphate  (cytosol)
   Genes: 28038__SBML_DOT*SBML_DOT__peg_._479 or 28038__SBML_DOT*SBML_DOT__peg_._479

4. sn-Glycerol-3-phosphate:(acceptor) 2-oxidoreductase, EC 1.1.5.3, 1.1.99.5
   FAD + H+ + Glycerol-3-phosphate <=> Glycerone-phosphate + FADH2  (cytosol)
   Genes: 28038__SBML_DOT*SBML_DOT__peg_._603

5. sn-Glycero-3-phosphoethanolamine glycerophosphohydrolase, EC 3.1.4.2, 3.1.4.46
   H2O + Glycerophosphoethanolamine <=> H+ + Glycerol-3-phosphate + Aminoethanol  (cytosol)
   Genes: 28038__SBML_DOT*SBML_DOT__peg_._242 or 28038__SBML_DOT*SBML_DOT__peg_._675

6. CTP:sn-glycerol-3-phosphate cytidylyltransferase, EC 2.7.7.39
   CTP + Glycerol-3-phosphate => PPi + CDPglycerol  (cytosol)

7. ethanolamine ammonia-lyase (acetaldehyde-forming), EC 4.3.1.7
   Aminoethanol <=> NH3 + Acetaldehyde  (cytosol)
   Genes: 28038__SBML_DOT*SBML_DOT__peg_._1581 or 28038__SBML_DOT*SBML_DOT__peg_._608 or 28038__SBML_DOT*SBML_DOT__peg_._609

8. ATP:choline phosphotransferase, EC 2.7.1.32
   ATP + Choline <=> ADP + H+ + Phosphocholine  (cytosol)
   Genes: 28038__SBML_DOT*SBML_DOT__peg_._849

9. CTP:ethanolamine-phosphate cytidylyltransferase, EC 2.7.7.14
   CTP + Phosphoethanolamine <=> PPi + CDPethanolamine  (cytosol)
   Genes: 28038__SBML_DOT*SBML_DOT__peg_._1360